Cardiolipin Biosynthesis CL(16:1(9Z)/16:1(9Z)/18:2(9Z,12Z)/14:0) (SMP0640622)

Organism: Rattus norvegicus
Category: Metabolite Pathway / Metabolic
Propagated by homology from SMP0209775

Description
Cardiolipin (CL) is an important component of the inner mitochondrial membrane where it constitutes about 20% of the total lipid composition. It is essential for the optimal function of numerous enzymes that are involved in mitochondrial energy metabolism (Wikipedia). Cardiolipin biosynthesis occurs mainly in the mitochondria, but there also exists an alternative synthesis route for CDP-diacylglycerol that takes place in the endoplasmic reticulum. This second route may supplement this pathway. All membrane-localized enzymes are coloured dark green in the image. First, dihydroxyacetone phosphate (or glycerone phosphate) from glycolysis is used by the cytosolic enzyme glycerol-3-phosphate dehydrogenase [NAD(+)] to synthesize sn-glycerol 3-phosphate. Second, the mitochondrial outer membrane enzyme glycerol-3-phosphate acyltransferase esterifies an acyl-group to the sn-1 position of sn-glycerol 3-phosphate to form 1-acyl-sn-glycerol 3-phosphate (lysophosphatidic acid or LPA). Third, the enzyme 1-acyl-sn-glycerol-3-phosphate acyltransferase converts LPA into phosphatidic acid (PA or 1,2-diacyl-sn-glycerol 3-phosphate) by esterifying an acyl-group to the sn-2 position of the glycerol backbone. PA is then transferred to the inner mitochondrial membrane to continue cardiolipin synthesis. Fourth, magnesium-dependent phosphatidate cytidylyltransferase catalyzes the conversion of PA into CDP-diacylglycerol. Fifth, CDP-diacylglycerol--glycerol-3-phosphate 3-phosphatidyltransferase synthesizes phosphatidylglycerophosphate (PGP). Sixth, phosphatidylglycerophosphatase and protein-tyrosine phosphatase dephosphorylates PGP to form phosphatidylglycerol (PG). Last, cardiolipin synthase catalyzes the synthesis of cardiolipin by transferring a phosphatidyl group from a second CDP-diacylglycerol to PG. It requires a divalent metal cation cofactor.

References
PMID 15057822, PMID 22673903, PMID 15489334, PMID 15632090